Lysine biosynthesis in an organism or community that the file does not name
Subsystem of P3_C5 (Mvgnu/glyclact), a genome-scale metabolic model of an organism or community that the file does not name. It holds 6 reactions and 3 genes.
The model file names no subsystems; reactions are grouped by the subsystem or pathway that their identifiers have in BiGG, VMH, KEGG or MetaCyc, so a group may be only a fragment of its pathway.

- Acetyl-CoA + H2O + 2,3,4,5-Tetrahydrodipicolinate <-> CoA + N-Acetyl-L-2-amino-6-oxopimelate in the cytosol. L-2,3,4,5-tetrahydrodipicolinate N2-acetyltransferase (EC 2.3.1.-, 2.3.1.89), encoded by BDJHCADA_00088.
- L-Glutamate + N-Acetyl-L-2-amino-6-oxopimelate <-> 2-Oxoglutarate + N6-Acetyl-LL-2,6-diaminoheptanedioate in the cytosol. E N-acetyl-L,L-diaminopimelate aminotransferase (EC 2.6.1.-), no gene assigned.
- Acetyl-CoA + 2-Oxoglutarate + H2O + 2 H+ <-> CoA + 2 Hydroxybutane 1 2 4 tricarboxylate C7H7O7 in the cytosol. AACT, encoded by BDJHCADA_05370.
- 2 Hydroxybutane 1 2 4 tricarboxylate C7H7O7 <-> Homoisocitrate C7H7O7 in the cytosol. HCITI, no gene assigned.
- Homoisocitrate C7H7O7 + NAD+ <-> 2 Oxoadipate + CO2 + 3 H+ + NADH in the cytosol. HICITD, encoded by BDJHCADA_05370.
- H2O + N6-Acetyl-LL-2,6-diaminoheptanedioate <-> LL-2,6-Diaminoheptanedioate + Acetate in the cytosol. N-acetyl-L,L-diaminopimelate deacetylase (EC 3.5.1.47), encoded by BDJHCADA_02390.